# De Novo Triacylglycerol Biosynthesis TG(20:0/i-24:0/19:0) (SMP0160075, PW161744)

Organism: Bos taurus
Category: Metabolite Pathway / Metabolic
Propagated by homology from SMP0034397

## Description
A triglyceride (TG, triacylglycerol, TAG, or triacylglyceride) is an ester derived from glycerol and three fatty acids. Triglycerides are the main constituents of body fat in humans and other animals, as well as vegetable fat. They are also present in the blood to enable the bidirectional transference of adipose fat and blood glucose from the liver, and are a major component of human skin oils. (Wikipedia) De novo biosynthesis of triglycerides is also known as the phosphatidic acid pathway, and it is mainly associated with the liver and adipose tissue. All membrane-localized enzymes are coloured dark green in the image. First, dihydroxyacetone phosphate (or glycerone phosphate) from glycolysis is used by the cytosolic enzyme glycerol-3-phosphate dehydrogenase [NAD(+)] to synthesize sn-glycerol 3-phosphate. Second, the mitochondrial outer membrane enzyme glycerol-3-phosphate acyltransferase esterifies an acyl-group to the sn-1 position of sn-glycerol 3-phosphate to form 1-acyl-sn-glycerol 3-phosphate (lysophosphatidic acid or LPA). The next three steps are localized to the endoplasmic reticulum membrane. The enzyme 1-acyl-sn-glycerol-3-phosphate acyltransferase converts LPA into phosphatidic acid (1,2-diacyl-sn-glycerol 3-phosphate) by esterifying an acyl-group to the sn-2 position of the glycerol backbone. Next, magnesium-dependent phosphatidate phosphatase catalyzes the conversion of phosphatidic acid into diacylglycerol. Last, the enzyme diacylglycerol O-acyltransferase synthesizes triacylglycerol from diacylglycerol and a fatty acyl-CoA.

## Proteins
Glycerol-3-phosphate dehydrogenase [NAD(+)], cytoplasmic (GPD1, Q5EA88)

## Metabolites
Coenzyme A; DG(20:0/i-24:0/0:0); Dihydroxyacetone phosphate; Eicosanoyl-CoA; Glycerol 3-phosphate; Hydrogen Ion; Isotetracosanoyl-CoA; LysoPA(20:0/0:0); NAD; NADH; Nonadecanoyl-CoA; PA(20:0/i-24:0); Phosphate; TG(20:0/i-24:0/19:0); Water

## Reactions among these elements
1. Dihydroxyacetone phosphate + NADH => Glycerol 3-phosphate + NAD; catalyst: Glycerol-3-phosphate dehydrogenase [NAD(+)], cytoplasmic (GPD1)
2. Eicosanoyl-CoA + Glycerol 3-phosphate => Coenzyme A + LysoPA(20:0/0:0); catalyst: Glycerol-3-phosphate acyltransferase (GNPAT)
3. LysoPA(20:0/0:0) + Isotetracosanoyl-CoA => Coenzyme A + PA(20:0/i-24:0); catalyst: 1-Acyl-sn-glycerol-3-phosphate acyltransferase (AGPAT1)
4. PA(20:0/i-24:0) + Water => DG(20:0/i-24:0/0:0) + Phosphate; catalyst: Phosphatidate phosphatase
5. DG(20:0/i-24:0/0:0) + Nonadecanoyl-CoA => TG(20:0/i-24:0/19:0) + Coenzyme A; catalyst: Diacylglycerol O-acyltransferase

## References
PMID 16305752, PMID 16276094, PMID 11860120, PMID 19393038, PMID 11827942, PMID 12077321